Valine, leucine and isoleucine biosynthesis in Lentilactobacillus parabuchneri
Subsystem of Lactobacillus parabuchneri strain FAM21809 (Tjmoutinho/Lactobacillus), a genome-scale metabolic model of Lentilactobacillus parabuchneri. It holds 6 reactions and 4 genes.
The model file names no subsystems; reactions are grouped by the subsystem or pathway that their identifiers have in BiGG, VMH, KEGG or MetaCyc, so a group may be only a fragment of its pathway.

1. acetyl-CoA:3-methyl-2-oxobutanoate C-acetyltransferase (thioester-hydrolysing, carboxymethyl-forming) (rxn00902_c), EC 2.3.3.13, 4.1.3.12
   H2O + Acetyl-CoA + 3-Methyl-2-oxobutanoate → CoA + H+ + 2-Isopropylmalate  (cytosol)
   Genes: 152331_._26_._peg_._1094

2. 2-Isopropylmalate hydro-lyase (rxn02789_c), EC 4.2.1.33
   2-Isopropylmalate ⇌ H2O + 2-Isopropylmaleate  (cytosol)
   Genes: 152331_._26_._peg_._1097 or 152331_._26_._peg_._1096 or (152331_._26_._peg_._1096 and 152331_._26_._peg_._1097)

3. 3-Isopropylmalate hydro-lyase (rxn02811_c), EC 4.2.1.33
   3-Isopropylmalate ⇌ H2O + 2-Isopropylmaleate  (cytosol)
   Genes: 152331_._26_._peg_._1097 or 152331_._26_._peg_._1096 or (152331_._26_._peg_._1096 and 152331_._26_._peg_._1097)

4. 3-Isopropylmalate:NAD+ oxidoreductase (rxn03062_c), EC 1.1.1.85
   NAD + 3-Isopropylmalate ⇌ NADH + H+ + 2-isopropyl-3-oxosuccinate  (cytosol)
   Genes: 152331_._26_._peg_._1095 or 152331_._26_._peg_._1095

5. 2-Oxo-4-methyl-3-carboxypentanoate decarboxylation (rxn01208_c)
   H+ + 2-isopropyl-3-oxosuccinate → CO2 + 4MOP  (cytosol)
   Genes: 152331_._26_._peg_._1095

6. (2R,3S)-3-methylmalate:NAD+ oxidoreductase (rxn00735_c), EC 1.1.1.85
   NADH + CO2 + 2-Oxobutyrate ⇌ NAD + D-erythro-3-Methylmalate  (cytosol)
   Genes: 152331_._26_._peg_._1095